A KEGG organism pathway
Organism: Streptomyces cyaneochromogenes (Prokaryotes > Bacteria > Actinomycetota > Streptomyces) (part 4 of 9)
Derived from the reference map by orthology, which does not show that the pathway is active here.

Reaction sequence 61:
(8) Precorrin 6Y <=> Precorrin 8X. 2 S-Adenosyl-L-methionine + Precorrin 6Y <=> 2 S-Adenosyl-L-homocysteine + Precorrin 8X + CO2 (R05149, EC 2.1.1.132). Catalysed by precorrin-6B C5,15-methyltransferase / cobalt-precorrin-6B C5,C15-methyltransferase: cbiE.
(9) Precorrin 8X <=> Hydrogenobyrinate (R05177, EC 5.4.99.61). Catalysed by precorrin-8X/cobalt-precorrin-8 methylmutase: EJ357_10640.
(10) Hydrogenobyrinate <=> Hydrogenobyrinate a,c diamide. Hydrogenobyrinate + 2 L-Glutamine + 2 ATP + 2 H2O <=> Hydrogenobyrinate a,c diamide + 2 Orthophosphate + 2 L-Glutamate + 2 ADP (R05224, EC 6.3.5.9). Catalysed by cobyrinic acid a,c-diamide synthase: EJ357_10615.
(11) Hydrogenobyrinate a,c diamide <=> Cob(II)yrinate a,c diamide. Hydrogenobyrinate a,c diamide + Cobalt ion + ATP + H2O <=> Cob(II)yrinate a,c diamide + Orthophosphate + ADP + H+ (R05227, EC 6.6.1.2). Catalysed by cobaltochelatase CobN: cobN (EJ357_10600).

Reaction sequence 62 (genes listed for only part of it):
(1) L-Lysine <=> 5-Aminopentanamide. L-Lysine + Oxygen <=> 5-Aminopentanamide + CO2 + H2O (R00449, EC 1.13.12.2). Catalysed by lysine 2-monooxygenase: EJ357_08035.
(2) 5-Aminopentanamide <=> 5-Aminopentanoate. 5-Aminopentanamide + H2O <=> 5-Aminopentanoate + Ammonia (R02273, EC 3.5.1.30). Catalysed by 5-aminopentanamidase: EJ357_08040.
(3) 5-Aminopentanoate <=> 5-Oxopentanoate. 5-Aminopentanoate + 2-Oxoglutarate <=> 5-Oxopentanoate + L-Glutamate (R02274, EC 2.6.1.48). Catalysed by 4-aminobutyrate aminotransferase / (S)-3-amino-2-methylpropionate transaminase / 5-aminovalerate transaminase: gabT.
(4) 5-Oxopentanoate <=> Glutarate. 5-Oxopentanoate + NAD+ + H2O <=> Glutarate + NADH + H+ (R02401, EC 1.2.1.20). Catalysed by succinate-semialdehyde dehydrogenase / glutarate-semialdehyde dehydrogenase: EJ357_06540, EJ357_28200, EJ357_45675.
(5) Glutarate + 2-Oxoglutarate <=> (S)-2-Hydroxyglutarate + Succinate. Reaction R12216. No gene is listed for this step.
(6) (S)-2-Hydroxyglutarate <=> 2-Oxoglutarate. (S)-2-Hydroxyglutarate + Quinone <=> 2-Oxoglutarate + Hydroquinone (R12217, EC 1.1.5.13). Catalysed by (S)-2-hydroxyglutarate dehydrogenase: EJ357_21630.
(7) From the product of step 4: Glutarate <=> Glutaryl-CoA. Reaction R13035. No gene is listed for this step.
(8) Glutaryl-CoA <=> Crotonoyl-CoA. Glutaryl-CoA + Electron-transferring flavoprotein <=> Crotonoyl-CoA + Reduced electron-transferring flavoprotein + CO2 (R02488, EC 1.3.8.6). Catalysed by glutaryl-CoA dehydrogenase: EJ357_09945.
(9) Crotonoyl-CoA <=> (S)-3-Hydroxybutanoyl-CoA. Reaction R03026 (EJ357_32155, EJ357_40390), as in step 26 of reaction sequence 1.
(10) (S)-3-Hydroxybutanoyl-CoA <=> Acetoacetyl-CoA. Reaction R01975 (EJ357_40390), as in step 27 of reaction sequence 1.
(11) Acetoacetyl-CoA <=> Acetyl-CoA. Reaction R00238 (EJ357_05930, EJ357_11875, EJ357_13705, EJ357_18600, EJ357_31730, EJ357_40385, EJ357_42500, EJ357_44130, EJ357_07260, EJ357_35665), as in step 28 of reaction sequence 1.

Reaction sequence 63 (genes listed for only part of it):
(1) L-Methionine <=> S-Adenosyl-L-methionine. Orthophosphate + Diphosphate + S-Adenosyl-L-methionine <=> ATP + L-Methionine + H2O (R00177, EC 2.5.1.6). Catalysed by S-adenosylmethionine synthetase: EJ357_08160.
(2) S-Adenosyl-L-methionine <=> S-Adenosylmethioninamine. Reaction R00178. No gene is listed for this step.
(3) S-Adenosylmethioninamine <=> 5'-Methylthioadenosine. S-Adenosylmethioninamine + Putrescine <=> 5'-Methylthioadenosine + Spermidine (R01920, EC 2.5.1.16). Catalysed by spermidine synthase: EJ357_25255.
(4) 5'-Methylthioadenosine <=> 5-Methylthio-D-ribose. Reaction R01401. No gene is listed for this step.
(5) 5-Methylthio-D-ribose <=> S-Methyl-5-thio-D-ribose 1-phosphate. ATP + 5-Methylthio-D-ribose <=> ADP + S-Methyl-5-thio-D-ribose 1-phosphate (R04143, EC 2.7.1.100). Catalysed by 5-methylthioribose kinase: mtnK (EJ357_09265).
Alternative to steps 4-5: 5'-Methylthioadenosine <=> S-Methyl-5-thio-D-ribose 1-phosphate. 5'-Methylthioadenosine + Orthophosphate <=> Adenine + S-Methyl-5-thio-D-ribose 1-phosphate (R01402, EC 2.4.2.28). Catalysed by 5'-methylthioadenosine phosphorylase: EJ357_19270; purine-nucleoside/S-methyl-5'-thioadenosine phosphorylase / adenosine deaminase: pgeF.
(6) S-Methyl-5-thio-D-ribose 1-phosphate <=> S-Methyl-5-thio-D-ribulose 1-phosphate (R04420, EC 5.3.1.23). Catalysed by methylthioribose-1-phosphate isomerase: mtnA (EJ357_09310), mtnA (EJ357_18130).
(7) S-Methyl-5-thio-D-ribulose 1-phosphate <=> 2,3-Diketo-5-methylthiopentyl-1-phosphate. S-Methyl-5-thio-D-ribulose 1-phosphate <=> 2,3-Diketo-5-methylthiopentyl-1-phosphate + H2O (R07392, EC 4.2.1.109). Catalysed by methylthioribulose-1-phosphate dehydratase: mtnB (EJ357_09295).
(8) 2,3-Diketo-5-methylthiopentyl-1-phosphate <=> 2-Hydroxy-3-keto-5-methylthiopentenyl-1-phosphate. Reaction R07393. No gene is listed for this step.
(9) 2-Hydroxy-3-keto-5-methylthiopentenyl-1-phosphate <=> 1,2-Dihydroxy-5-(methylthio)pent-1-en-3-one. Reaction R07394. No gene is listed for this step.
Alternative to steps 8-9: 2,3-Diketo-5-methylthiopentyl-1-phosphate <=> 1,2-Dihydroxy-5-(methylthio)pent-1-en-3-one. 2,3-Diketo-5-methylthiopentyl-1-phosphate + H2O <=> 1,2-Dihydroxy-5-(methylthio)pent-1-en-3-one + Orthophosphate (R07395, EC 3.1.3.77). Catalysed by enolase-phosphatase E1: mtnC (EJ357_09290).
(10) 1,2-Dihydroxy-5-(methylthio)pent-1-en-3-one <=> 4-Methylthio-2-oxobutanoic acid. 1,2-Dihydroxy-5-(methylthio)pent-1-en-3-one + Oxygen <=> 4-Methylthio-2-oxobutanoic acid + Formate (R07364, EC 1.13.11.54). Catalysed by 1,2-dihydroxy-3-keto-5-methylthiopentene dioxygenase: EJ357_09285.
(11) 4-Methylthio-2-oxobutanoic acid => L-Methionine. Reaction R07396 or R12507. No gene is listed for this step.

Reaction sequence 64 (genes listed for only part of it):
(1) L-Leucine <=> 4-Methyl-2-oxopentanoate. L-Leucine + 2-Oxoglutarate <=> 4-Methyl-2-oxopentanoate + L-Glutamate (R01090, EC 2.6.1.42). Catalysed by branched-chain amino acid aminotransferase: EJ357_08530, EJ357_32545.
(2) 4-Methyl-2-oxopentanoate + Enzyme N6-(lipoyl)lysine => [Dihydrolipoyllysine-residue (2-methylpropanoyl)transferase] S-(3-methylbutanoyl)dihydrolipoyllysine. 4-Methyl-2-oxopentanoate + Thiamin diphosphate <=> 3-Methyl-1-hydroxybutyl-ThPP + CO2 (R07601, EC 1.2.4.4). Catalysed by 2-oxoisovalerate dehydrogenase E1 component subunit alpha: pdhA (EJ357_23540), pdhA (EJ357_23615); 2-oxoisovalerate dehydrogenase E1 component subunit beta: EJ357_23545, EJ357_23620; 2-oxoisovalerate dehydrogenase E1 component: EJ357_40950. Then: 3-Methyl-1-hydroxybutyl-ThPP + Enzyme N6-(lipoyl)lysine <=> [Dihydrolipoyllysine-residue (2-methylpropanoyl)transferase] S-(3-methylbutanoyl)dihydrolipoyllysine + Thiamin diphosphate (R07602, EC 1.2.4.4). Catalysed by 2-oxoisovalerate dehydrogenase E1 component subunit alpha: pdhA; 2-oxoisovalerate dehydrogenase E1 component subunit beta: EJ357_23545, EJ357_23620; 2-oxoisovalerate dehydrogenase E1 component: EJ357_40950.
(3) [Dihydrolipoyllysine-residue (2-methylpropanoyl)transferase] S-(3-methylbutanoyl)dihydrolipoyllysine <=> 3-Methylbutanoyl-CoA + Enzyme N6-(dihydrolipoyl)lysine. 3-Methylbutanoyl-CoA + Enzyme N6-(dihydrolipoyl)lysine <=> CoA + [Dihydrolipoyllysine-residue (2-methylpropanoyl)transferase] S-(3-methylbutanoyl)dihydrolipoyllysine (R04097, EC 2.3.1.168). Catalysed by 2-oxoisovalerate dehydrogenase E2 component (dihydrolipoyl transacylase): EJ357_23550, EJ357_23625.
(4) Enzyme N6-(dihydrolipoyl)lysine <=> Enzyme N6-(lipoyl)lysine. Reaction R07618 (lpdA), as in step 6 of reaction sequence 2.
(5) From the product of step 3: 3-Methylbutanoyl-CoA <=> 3-Methylcrotonyl-CoA. 3-Methylbutanoyl-CoA + FAD <=> 3-Methylcrotonyl-CoA + FADH2 (R04095, EC 1.3.8.7). Catalysed by acyl-CoA dehydrogenase: EJ357_03110, EJ357_03115, EJ357_09565, EJ357_42630, EJ357_46190.
(6) 3-Methylcrotonyl-CoA <=> 3-Methylglutaconyl-CoA. ATP + 3-Methylcrotonyl-CoA + HCO3- <=> ADP + Orthophosphate + 3-Methylglutaconyl-CoA (R04138, EC 6.4.1.4). Catalysed by 3-methylcrotonyl-CoA carboxylase alpha subunit: EJ357_16775; 3-methylcrotonyl-CoA carboxylase beta subunit: EJ357_16770.
(7) 3-Methylglutaconyl-CoA <=> (S)-3-Hydroxy-3-methylglutaryl-CoA. Reaction R02085. No gene is listed for this step.
(8) (S)-3-Hydroxy-3-methylglutaryl-CoA <=> Acetoacetate. (S)-3-Hydroxy-3-methylglutaryl-CoA <=> Acetyl-CoA + Acetoacetate (R01360, EC 4.1.3.4). Catalysed by hydroxymethylglutaryl-CoA lyase: EJ357_16780.

Reaction sequence 65 (genes listed for only part of it):
(1) Phenylacetic acid <=> Phenylacetyl-CoA. ATP + Phenylacetic acid + CoA <=> AMP + Diphosphate + Phenylacetyl-CoA (R02539, EC 6.2.1.30). Catalysed by phenylacetate-CoA ligase: paaF (EJ357_44075).
(2) Phenylacetyl-CoA <=> 2-(1,2-Epoxy-1,2-dihydrophenyl)acetyl-CoA. Phenylacetyl-CoA + Oxygen + NADPH + H+ <=> 2-(1,2-Epoxy-1,2-dihydrophenyl)acetyl-CoA + H2O + NADP+ (R09838, EC 1.14.13.149). Catalysed by ring-1,2-phenylacetyl-CoA epoxidase subunit PaaA: EJ357_05525; ring-1,2-phenylacetyl-CoA epoxidase subunit PaaB: EJ357_05520; ring-1,2-phenylacetyl-CoA epoxidase subunit PaaC: paaI (EJ357_05515); ring-1,2-phenylacetyl-CoA epoxidase subunit PaaD: paaJ (EJ357_05510).
(3) 2-(1,2-Epoxy-1,2-dihydrophenyl)acetyl-CoA <=> 2-Oxepin-2(3H)-ylideneacetyl-CoA (R09837, EC 5.3.3.18). Catalysed by 2-(1,2-epoxy-1,2-dihydrophenyl)acetyl-CoA isomerase: EJ357_20005, EJ357_30350.
(4) 2-Oxepin-2(3H)-ylideneacetyl-CoA <=> 3-Oxo-5,6-dehydrosuberyl-CoA semialdehyde. Reaction R09836. No gene is listed for this step.
(5) 3-Oxo-5,6-dehydrosuberyl-CoA semialdehyde <=> 3-Oxo-5,6-dehydrosuberyl-CoA. Reaction R09820. No gene is listed for this step.
(6) 3-Oxo-5,6-dehydrosuberyl-CoA <=> 5-Carboxy-2-pentenoyl-CoA. 3-Oxo-5,6-dehydrosuberyl-CoA + CoA <=> 5-Carboxy-2-pentenoyl-CoA + Acetyl-CoA (R09839, EC 2.3.1.223). Catalysed by 2-(1,2-epoxy-1,2-dihydrophenyl)acetyl-CoA isomerase: EJ357_20005, EJ357_30350.
(7) 5-Carboxy-2-pentenoyl-CoA <=> (3S)-3-Hydroxyadipyl-CoA. 5-Carboxy-2-pentenoyl-CoA + H2O <=> (3S)-3-Hydroxyadipyl-CoA (R06942, EC 4.2.1.17). Catalysed by enoyl-CoA hydratase: EJ357_32155; 3-hydroxyacyl-CoA dehydrogenase / enoyl-CoA hydratase / 3-hydroxybutyryl-CoA epimerase: EJ357_40390.
(8) (3S)-3-Hydroxyadipyl-CoA <=> 3-Oxoadipyl-CoA. (3S)-3-Hydroxyadipyl-CoA + NAD+ <=> 3-Oxoadipyl-CoA + NADH + H+ (R06941, EC 1.1.1.157, 1.1.1.35). Catalysed by 3-hydroxybutyryl-CoA dehydrogenase: EJ357_03105, EJ357_08820, EJ357_23525, EJ357_31650, EJ357_38690, EJ357_38770; 3-hydroxyacyl-CoA dehydrogenase / enoyl-CoA hydratase / 3-hydroxybutyryl-CoA epimerase: EJ357_40390.
(9) 3-Oxoadipyl-CoA <=> Succinyl-CoA. Succinyl-CoA + Acetyl-CoA <=> CoA + 3-Oxoadipyl-CoA (R00829, EC 2.3.1.16). Catalysed by acetyl-CoA acyltransferase: EJ357_11875, EJ357_13705, EJ357_42500, EJ357_07260, EJ357_35665.

Reaction sequence 66 (genes listed for only part of it):
(1) Phosphoenolpyruvate + D-Erythrose 4-phosphate <=> 2-Dehydro-3-deoxy-D-arabino-heptonate 7-phosphate. Phosphoenolpyruvate + D-Erythrose 4-phosphate + H2O <=> 2-Dehydro-3-deoxy-D-arabino-heptonate 7-phosphate + Orthophosphate (R01826, EC 2.5.1.54). Catalysed by 3-deoxy-7-phosphoheptulonate synthase: EJ357_12410.
(2) 2-Dehydro-3-deoxy-D-arabino-heptonate 7-phosphate <=> 3-Dehydroquinate. 2-Dehydro-3-deoxy-D-arabino-heptonate 7-phosphate <=> 3-Dehydroquinate + Orthophosphate (R03083, EC 4.2.3.4). Catalysed by 3-dehydroquinate synthase: EJ357_08250.
(3) 3-Dehydroquinate <=> 3-Dehydroshikimate. 3-Dehydroquinate <=> 3-Dehydroshikimate + H2O (R03084, EC 4.2.1.10). Catalysed by 3-dehydroquinate dehydratase II: aroQ (EJ357_11350).
(4) 3-Dehydroshikimate <=> Shikimate. Reaction R02413. No gene is listed for this step.
(5) Shikimate <=> Shikimate 3-phosphate. ATP + Shikimate <=> ADP + Shikimate 3-phosphate (R02412, EC 2.7.1.71). Catalysed by shikimate kinase: EJ357_08255.
(6) Shikimate 3-phosphate <=> 5-O-(1-Carboxyvinyl)-3-phosphoshikimate. Phosphoenolpyruvate + Shikimate 3-phosphate <=> Orthophosphate + 5-O-(1-Carboxyvinyl)-3-phosphoshikimate (R03460, EC 2.5.1.19). Catalysed by 3-phosphoshikimate 1-carboxyvinyltransferase: aroA (EJ357_16640), aroA (EJ357_30765).
(7) 5-O-(1-Carboxyvinyl)-3-phosphoshikimate <=> Chorismate. 5-O-(1-Carboxyvinyl)-3-phosphoshikimate <=> Chorismate + Orthophosphate (R01714, EC 4.2.3.5). Catalysed by chorismate synthase: aroC (EJ357_08260).

Reaction sequence 67:
(1) Chorismate <=> Anthranilate. Chorismate + Ammonia <=> Anthranilate + Pyruvate + H2O (R00985, EC 4.1.3.27). Catalysed by anthranilate synthase component I: EJ357_12015. Alternatively: Chorismate + L-Glutamine <=> Anthranilate + Pyruvate + L-Glutamate (R00986, EC 4.1.3.27). Catalysed by anthranilate synthase component I: EJ357_12015.
(2) Anthranilate <=> N-(5-Phospho-D-ribosyl)anthranilate. N-(5-Phospho-D-ribosyl)anthranilate + Diphosphate <=> Anthranilate + 5-Phospho-alpha-D-ribose 1-diphosphate (R01073, EC 2.4.2.18). Catalysed by anthranilate phosphoribosyltransferase: trpD (EJ357_12600).
(3) N-(5-Phospho-D-ribosyl)anthranilate <=> 1-(2-Carboxyphenylamino)-1-deoxy-D-ribulose 5-phosphate (R03509, EC 5.3.1.24). Catalysed by phosphoribosyl isomerase A: priA.
(4) 1-(2-Carboxyphenylamino)-1-deoxy-D-ribulose 5-phosphate <=> Indoleglycerol phosphate. 1-(2-Carboxyphenylamino)-1-deoxy-D-ribulose 5-phosphate <=> Indoleglycerol phosphate + CO2 + H2O (R03508, EC 4.1.1.48). Catalysed by indole-3-glycerol phosphate synthase: trpC (EJ357_11995), trpC (EJ357_45990).
(5) Indoleglycerol phosphate <=> L-Tryptophan. L-Serine + Indoleglycerol phosphate <=> L-Tryptophan + D-Glyceraldehyde 3-phosphate + H2O (R02722, EC 4.2.1.20). Catalysed by tryptophan synthase alpha chain: EJ357_11980; tryptophan synthase beta chain: trpB (EJ357_11985).

Reaction sequence 68 (genes listed for only part of it):
(1) GTP <=> 2,5-Diamino-6-(5-phospho-D-ribosylamino)pyrimidin-4(3H)-one. GTP + 4 H2O <=> Formate + 2,5-Diamino-6-(5-phospho-D-ribosylamino)pyrimidin-4(3H)-one + 2 Orthophosphate (R00425, EC 3.5.4.25). Catalysed by GTP cyclohydrolase II: EJ357_21675, ribA (EJ357_39655); 3,4-dihydroxy 2-butanone 4-phosphate synthase / GTP cyclohydrolase II: EJ357_07990.
(2) 2,5-Diamino-6-(5-phospho-D-ribosylamino)pyrimidin-4(3H)-one <=> 5-Amino-6-(5'-phosphoribosylamino)uracil. Reaction R03459. No gene is listed for this step.
(3) 5-Amino-6-(5'-phosphoribosylamino)uracil <=> 5-Amino-6-(5'-phospho-D-ribitylamino)uracil. Reaction R03458. No gene is listed for this step.
(4) 5-Amino-6-(5'-phospho-D-ribitylamino)uracil <=> 5-Amino-6-(1-D-ribitylamino)uracil. Reaction R07280. No gene is listed for this step.
(5) New starting compound: D-Ribulose 5-phosphate <=> L-3,4-Dihydroxybutan-2-one 4-phosphate. D-Ribulose 5-phosphate <=> L-3,4-Dihydroxybutan-2-one 4-phosphate + Formate (R07281, EC 4.1.99.12). Catalysed by 3,4-dihydroxy 2-butanone 4-phosphate synthase / GTP cyclohydrolase II: EJ357_07990.
(6) 5-Amino-6-(1-D-ribitylamino)uracil + L-3,4-Dihydroxybutan-2-one 4-phosphate <=> 6,7-Dimethyl-8-(D-ribityl)lumazine. 5-Amino-6-(1-D-ribitylamino)uracil + L-3,4-Dihydroxybutan-2-one 4-phosphate <=> 6,7-Dimethyl-8-(D-ribityl)lumazine + 2 H2O + Orthophosphate (R04457, EC 2.5.1.78). Catalysed by 6,7-dimethyl-8-ribityllumazine synthase: EJ357_07985.
(7) 6,7-Dimethyl-8-(D-ribityl)lumazine <=> Riboflavin. 2 6,7-Dimethyl-8-(D-ribityl)lumazine <=> Riboflavin + 5-Amino-6-(1-D-ribitylamino)uracil (R00066, EC 2.5.1.9). Catalysed by riboflavin synthase: EJ357_08000.
(8) Riboflavin <=> FMN. ATP + Riboflavin <=> ADP + FMN (R00549, EC 2.7.1.26). Catalysed by riboflavin kinase / FMN adenylyltransferase: EJ357_33540.
(9) FMN <=> FAD. ATP + FMN <=> Diphosphate + FAD (R00161, EC 2.7.7.2). Catalysed by riboflavin kinase / FMN adenylyltransferase: EJ357_33540.

Reaction sequence 69:
(1) L-Glutamine <=> Carbamoyl phosphate. Reaction R00575 (EJ357_08195, EJ357_08200), as in step 2 of reaction sequence 25.
(2) Carbamoyl phosphate <=> N-Carbamoyl-L-aspartate. Carbamoyl phosphate + L-Aspartate <=> Orthophosphate + N-Carbamoyl-L-aspartate (R01397, EC 2.1.3.2). Catalysed by aspartate carbamoyltransferase catalytic subunit: EJ357_08215.
(3) N-Carbamoyl-L-aspartate <=> (S)-Dihydroorotate. (S)-Dihydroorotate + H2O <=> N-Carbamoyl-L-aspartate (R01993, EC 3.5.2.3). Catalysed by dihydroorotase: EJ357_08210.
(4) (S)-Dihydroorotate <=> Orotate. (S)-Dihydroorotate + Quinone <=> Orotate + Hydroquinone (R01868, EC 1.3.5.2). Catalysed by dihydroorotate dehydrogenase: EJ357_08190.
(5) Orotate + 5-Phospho-alpha-D-ribose 1-diphosphate <=> Orotidine 5'-phosphate. Orotidine 5'-phosphate + Diphosphate <=> Orotate + 5-Phospho-alpha-D-ribose 1-diphosphate (R01870, EC 2.4.2.10). Catalysed by orotate phosphoribosyltransferase: EJ357_25275.
(6) Orotidine 5'-phosphate <=> UMP. Orotidine 5'-phosphate <=> UMP + CO2 (R00965, EC 4.1.1.23). Catalysed by orotidine-5'-phosphate decarboxylase: pyrF (EJ357_08185).

Reaction sequence 70:
(1) 5-Amino-6-(1-D-ribitylamino)uracil <=> 5-Amino-5-(4-hydroxybenzyl)-6-(D-ribitylimino)-5,6-dihydrouracil. 5-Amino-6-(1-D-ribitylamino)uracil + L-Tyrosine + S-Adenosyl-L-methionine <=> 5-Amino-5-(4-hydroxybenzyl)-6-(D-ribitylimino)-5,6-dihydrouracil + Iminoglycine + L-Methionine + 5'-Deoxyadenosine (R12161, EC 2.5.1.147). Catalysed by FO synthase: EJ357_19745.
(2) 5-Amino-5-(4-hydroxybenzyl)-6-(D-ribitylimino)-5,6-dihydrouracil <=> 7,8-Didemethyl-8-hydroxy-5-deazariboflavin. 5-Amino-5-(4-hydroxybenzyl)-6-(D-ribitylimino)-5,6-dihydrouracil + S-Adenosyl-L-methionine <=> 7,8-Didemethyl-8-hydroxy-5-deazariboflavin + Ammonia + L-Methionine + 5'-Deoxyadenosine (R12162, EC 4.3.1.32). Catalysed by FO synthase: EJ357_19745.
(3) New starting compound: (2S)-2-Phospholactate <=> (2S)-Lactyl-2-diphospho-5'-guanosine. (2S)-2-Phospholactate + GTP <=> (2S)-Lactyl-2-diphospho-5'-guanosine + Diphosphate (R09397, EC 2.7.7.68). Catalysed by 2-phospho-L-lactate/phosphoenolpyruvate guanylyltransferase: cofC (EJ357_32820).
(4) (2S)-Lactyl-2-diphospho-5'-guanosine + 7,8-Didemethyl-8-hydroxy-5-deazariboflavin <=> Coenzyme F420-0. 7,8-Didemethyl-8-hydroxy-5-deazariboflavin + (2S)-Lactyl-2-diphospho-5'-guanosine <=> Coenzyme F420-0 + GMP (R09398, EC 2.7.8.28). Catalysed by LPPG:FO 2-phospho-L-lactate transferase: EJ357_18275.
(5) Coenzyme F420-0 <=> Coenzyme F420-1. Coenzyme F420-0 + GTP + L-Glutamate <=> Coenzyme F420-1 + GDP + Orthophosphate (R09399, EC 6.3.2.31). Catalysed by dehydro coenzyme F420 reductase / coenzyme F420-0:L-glutamate ligase / coenzyme F420-1:gamma-L-glutamate ligase: EJ357_18280.
(6) Coenzyme F420-1 <=> Coenzyme F420. Coenzyme F420-1 + GTP + L-Glutamate <=> Coenzyme F420 + GDP + Orthophosphate (R09400, EC 6.3.2.34). Catalysed by dehydro coenzyme F420 reductase / coenzyme F420-0:L-glutamate ligase / coenzyme F420-1:gamma-L-glutamate ligase: EJ357_18280.

Reaction sequence 71 (genes listed for only part of it):
(1) p-Xylene <=> 4-Methylbenzyl alcohol. Reaction R05288. No gene is listed for this step.
(2) 4-Methylbenzyl alcohol <=> p-Tolualdehyde. 4-Methylbenzyl alcohol + NAD+ <=> p-Tolualdehyde + NADH + H+ (R05282, EC 1.1.1.90). Catalysed by aryl-alcohol dehydrogenase: EJ357_03400.
(3) p-Tolualdehyde <=> Toluate. p-Tolualdehyde + NADP+ + H2O <=> Toluate + NADPH + H+ (R05289, EC 1.2.1.28). Catalysed by benzaldehyde dehydrogenase (NAD): EJ357_04005.
(4) New starting compound: o-Xylene <=> 2-Methylbenzyl alcohol. Reaction R05442. No gene is listed for this step.
(5) 2-Methylbenzyl alcohol <=> 2-Methylbenzaldehyde. 2-Methylbenzyl alcohol + NAD+ <=> 2-Methylbenzaldehyde + NADH + H+ (R05348, EC 1.1.1.90). Catalysed by aryl-alcohol dehydrogenase: EJ357_03400.
(6) 2-Methylbenzaldehyde <=> o-Toluate. 2-Methylbenzaldehyde + NADP+ + H2O <=> o-Toluate + NADPH + H+ (R05663, EC 1.2.1.28). Catalysed by benzaldehyde dehydrogenase (NAD): EJ357_04005.
(7) New starting compound: m-Xylene <=> 3-Methylbenzyl alcohol. Reaction R05443. No gene is listed for this step.
(8) 3-Methylbenzyl alcohol <=> 3-Methylbenzaldehyde. 3-Methylbenzyl alcohol + NAD+ <=> 3-Methylbenzaldehyde + NADH + H+ (R05347, EC 1.1.1.90). Catalysed by aryl-alcohol dehydrogenase: EJ357_03400.
(9) 3-Methylbenzaldehyde <=> m-Methylbenzoate. 3-Methylbenzaldehyde + NADP+ + H2O <=> m-Methylbenzoate + NADPH + H+ (R05664, EC 1.2.1.28). Catalysed by benzaldehyde dehydrogenase (NAD): EJ357_04005.

Reaction sequence 72 (genes listed for only part of it):
(1) alpha-D-Sedoheptulopyranose 7-phosphate <=> 2-epi-5-epi-Valiolone. alpha-D-Sedoheptulopyranose 7-phosphate <=> 2-epi-5-epi-Valiolone + Orthophosphate (R10937, EC 4.2.3.152). Catalysed by 2-epi-5-epi-valiolone synthase: EJ357_02100, EJ357_14575.
(2) 2-epi-5-epi-Valiolone <=> 2-epi-5-epi-Valiolone 7-phosphate. ATP + 2-epi-5-epi-Valiolone <=> ADP + 2-epi-5-epi-Valiolone 7-phosphate (R11185, EC 2.7.1.188). Catalysed by 2-epi-5-epi-valiolone 7-kinase: EJ357_02075, EJ357_14580.
(3) 2-epi-5-epi-Valiolone 7-phosphate <=> 5-epi-Valiolone 7-phosphate (R11081, EC 5.1.3.35). Catalysed by 2-epi-5-epi-valiolone 7-phosphate 2-epimerase: EJ357_02090, EJ357_14595.
(4) 5-epi-Valiolone 7-phosphate <=> 5-epi-Valiolol 7-phosphate. 5-epi-Valiolone 7-phosphate + NADH + H+ <=> 5-epi-Valiolol 7-phosphate + NAD+ (R11243, EC 1.1.1.-). Catalysed by 2-epi-valiolone-7-phosphate 1-reductase: EJ357_02080, EJ357_14585.
(5) 5-epi-Valiolol 7-phosphate <=> 1-epi-Valienol 7-phosphate (R11244). Catalysed by cyclitol oxidoreductase: EJ357_02085, EJ357_14590.
(6) 1-epi-Valienol 7-phosphate <=> 1,7-Diphospho-1-epi-valienol. Reaction R11245. No gene is listed for this step.
(7) 1,7-Diphospho-1-epi-valienol <=> NDP-1-epi-valienol 7-phosphate. 1,7-Diphospho-1-epi-valienol + Nucleoside triphosphate <=> NDP-1-epi-valienol 7-phosphate + Diphosphate (R11246, EC 2.7.7.91). Catalysed by valienol-1-phosphate guanylyltransferase: EJ357_02055.
(8) dTDP-4-amino-4,6-dideoxy-D-glucose + NDP-1-epi-valienol 7-phosphate <=> dTDP-acarviose-7-phosphate. Reaction R11247. No gene is listed for this step.
(9) dTDP-acarviose-7-phosphate <=> Acarbose 7IV-phosphate. Reaction R11248. No gene is listed for this step.
(10) Acarbose 7IV-phosphate <=> Acarbose. Reaction R11305. No gene is listed for this step.

Reaction sequence 73 (genes listed for only part of it):
(1) Sulfur-carrier protein <=> Adenylyl-[sulfur-carrier protein]. Reaction R07459. No gene is listed for this step.
(2) Adenylyl-[sulfur-carrier protein] <=> Thiocarboxy-[sulfur-carrier protein]. Reaction R07461. No gene is listed for this step.
(3) New starting compound: Glycine <=> Iminoglycine. Glycine + Oxygen <=> Iminoglycine + Hydrogen peroxide (R07463, EC 1.4.3.19). Catalysed by glycine oxidase: thiO (EJ357_12365).
(4) 1-Deoxy-D-xylulose 5-phosphate + Iminoglycine + Thiocarboxy-[sulfur-carrier protein] <=> 2-[(2R,5Z)-2-Carboxy-4-methylthiazol-5(2H)-ylidene]ethyl phosphate. 1-Deoxy-D-xylulose 5-phosphate + Iminoglycine + Thiocarboxy-[sulfur-carrier protein] <=> 2-[(2R,5Z)-2-Carboxy-4-methylthiazol-5(2H)-ylidene]ethyl phosphate + Sulfur-carrier protein + 2 H2O (R10247, EC 2.8.1.10). Catalysed by thiazole synthase: EJ357_12375.
(5) 2-[(2R,5Z)-2-Carboxy-4-methylthiazol-5(2H)-ylidene]ethyl phosphate <=> 2-(2-Carboxy-4-methylthiazol-5-yl)ethyl phosphate. Reaction R09977. No gene is listed for this step.
(6) New starting compound: Aminoimidazole ribotide <=> 4-Amino-2-methyl-5-(phosphooxymethyl)pyrimidine. Aminoimidazole ribotide + S-Adenosyl-L-methionine <=> 4-Amino-2-methyl-5-(phosphooxymethyl)pyrimidine + 5'-Deoxyadenosine + L-Methionine + Formate + CO (R03472, EC 4.1.99.17). Catalysed by phosphomethylpyrimidine synthase: thiC (EJ357_23025).
(7) 4-Amino-2-methyl-5-(phosphooxymethyl)pyrimidine <=> 4-Amino-5-hydroxymethyl-2-methylpyrimidine diphosphate. ATP + 4-Amino-2-methyl-5-(phosphooxymethyl)pyrimidine <=> ADP + 4-Amino-5-hydroxymethyl-2-methylpyrimidine diphosphate (R04509, EC 2.7.4.7). Catalysed by hydroxymethylpyrimidine/phosphomethylpyrimidine kinase: thiD (EJ357_32855).
(8) 4-Amino-5-hydroxymethyl-2-methylpyrimidine diphosphate + 2-(2-Carboxy-4-methylthiazol-5-yl)ethyl phosphate <=> Thiamin monophosphate. 4-Amino-5-hydroxymethyl-2-methylpyrimidine diphosphate + 2-(2-Carboxy-4-methylthiazol-5-yl)ethyl phosphate <=> Thiamin monophosphate + Diphosphate + CO2 (R10712, EC 2.5.1.3). Catalysed by thiamine-phosphate pyrophosphorylase: EJ357_12345.
(9) Thiamin monophosphate <=> Thiamin diphosphate. ATP + Thiamin monophosphate <=> ADP + Thiamin diphosphate (R00617, EC 2.7.4.16). Catalysed by thiamine-monophosphate kinase: EJ357_32850.

Reaction sequence 74 (genes listed for only part of it):
(1) D-Glucose 1-phosphate <=> ADP-glucose. ATP + D-Glucose 1-phosphate <=> Diphosphate + ADP-glucose (R00948, EC 2.7.7.27). Catalysed by glucose-1-phosphate adenylyltransferase: glgC (EJ357_04930).
(2) ADP-glucose <=> Amylose. Reaction R02421. No gene is listed for this step.
(3) Amylose <=> Starch (R02110, EC 2.4.1.18). Catalysed by 1,4-alpha-glucan branching enzyme: glgB (EJ357_32045), glgB (EJ357_44800).
(4) Starch <=> Maltodextrin. Starch + n H2O <=> (n+1) Maltodextrin (R11261, EC 3.2.1.68). Catalysed by isoamylase: glgX (EJ357_32140), glgX (EJ357_36295), glgX (EJ357_44830).
(5) Maltodextrin <=> 1-alpha-D-[(1->4)-alpha-D-Glucosyl](n-1)-alpha-D-glucopyranoside (R01824, EC 5.4.99.15). Catalysed by (1->4)-alpha-D-glucan 1-alpha-D-glucosylmutase: treY (EJ357_36290).
(6) 1-alpha-D-[(1->4)-alpha-D-Glucosyl](n-1)-alpha-D-glucopyranoside <=> alpha,alpha-Trehalose. 1-alpha-D-[(1->4)-alpha-D-Glucosyl](n-1)-alpha-D-glucopyranoside + H2O <=> alpha,alpha-Trehalose + Maltodextrin (R11256, EC 3.2.1.141). Catalysed by maltooligosyltrehalose trehalohydrolase: treZ (EJ357_36260).

Reaction sequence 75 (genes listed for only part of it):
(1) Betaine <=> N,N-Dimethylglycine. Reaction R13016. No gene is listed for this step.
(2) N,N-Dimethylglycine <=> Sarcosine. N,N-Dimethylglycine + Tetrahydrofolate + Oxygen <=> Sarcosine + 5,10-Methylenetetrahydrofolate + Hydrogen peroxide (R01564, EC 1.5.3.10). Catalysed by dimethylglycine oxidase: EJ357_07090.
(3) Sarcosine <=> Glycine. Sarcosine + H2O + Oxygen <=> Glycine + Formaldehyde + Hydrogen peroxide (R00610, EC 1.5.3.1). Catalysed by sarcosine oxidase: EJ357_45695, EJ357_45775; sarcosine oxidase, subunit alpha: EJ357_07075; sarcosine oxidase, subunit beta: EJ357_07080; sarcosine oxidase, subunit gamma: EJ357_07070. Alternatively: Sarcosine + Tetrahydrofolate + Oxygen <=> Glycine + 5,10-Methylenetetrahydrofolate + Hydrogen peroxide (R12967, EC 1.5.3.24). Catalysed by sarcosine oxidase, subunit alpha: EJ357_07075; sarcosine oxidase, subunit beta: EJ357_07080; sarcosine oxidase, subunit gamma: EJ357_07070.
(4) Glycine <=> L-Serine. 5,10-Methylenetetrahydrofolate + Glycine + H2O <=> Tetrahydrofolate + L-Serine (R00945, EC 2.1.2.1). Catalysed by glycine hydroxymethyltransferase: EJ357_07045, EJ357_28600, EJ357_31560, EJ357_32230.
(5) L-Serine <=> Pyruvate. L-Serine <=> Pyruvate + Ammonia (R00220, EC 4.3.1.17, 4.3.1.19). Catalysed by L-serine dehydratase: EJ357_07040, EJ357_32225; threonine dehydratase: EJ357_29325, EJ357_44525, EJ357_46235.

Reaction sequence 76 (genes listed for only part of it):
(1) L-Tryptophan <=> L-Formylkynurenine. L-Tryptophan + Oxygen <=> L-Formylkynurenine (R00678, EC 1.13.11.11). Catalysed by tryptophan 2,3-dioxygenase: EJ357_25300.
(2) L-Formylkynurenine <=> L-Kynurenine. Reaction R01959. No gene is listed for this step.
(3) L-Kynurenine <=> 3-Hydroxy-L-kynurenine. Reaction R01960. No gene is listed for this step.
(4) 3-Hydroxy-L-kynurenine <=> 3-Hydroxyanthranilate. 3-Hydroxy-L-kynurenine + H2O <=> 3-Hydroxyanthranilate + L-Alanine (R02668, EC 3.7.1.3). Catalysed by kynureninase: kynU (EJ357_25305).
(5) 3-Hydroxyanthranilate <=> 2-Amino-3-carboxymuconate semialdehyde. Reaction R02665. No gene is listed for this step.
(6) 2-Amino-3-carboxymuconate semialdehyde <=> Quinolinate. Quinolinate + H2O <=> 2-Amino-3-carboxymuconate semialdehyde (R04293). Non-enzymatic.
(7) Quinolinate <=> Nicotinate D-ribonucleotide. Reaction R03348 (nadC, EJ357_26180), as in step 3 of reaction sequence 29.
(8) Nicotinate D-ribonucleotide <=> Deamino-NAD+. Reaction R03005 (EJ357_15480), as in step 4 of reaction sequence 29.
(9) Deamino-NAD+ <=> NAD+. Reaction R00257 (EJ357_32090), as in step 5 of reaction sequence 29.

Reaction sequence 77 (genes listed for only part of it):
(1) Oxaloacetate + Propanoyl-CoA <=> 2-Methylcitrate. Reaction R00931. No gene is listed for this step.
(2) 2-Methylcitrate <=> 2-Methyl-trans-aconitate. Reaction R11263. No gene is listed for this step.
(3) 2-Methyl-trans-aconitate <=> (Z)-But-2-ene-1,2,3-tricarboxylate. Reaction R11264. No gene is listed for this step.
(4) (Z)-But-2-ene-1,2,3-tricarboxylate <=> (2S,3R)-3-Hydroxybutane-1,2,3-tricarboxylate. (2S,3R)-3-Hydroxybutane-1,2,3-tricarboxylate <=> (Z)-But-2-ene-1,2,3-tricarboxylate + H2O (R04425, EC 4.2.1.99). Catalysed by aconitate hydratase A / 2-methylisocitrate dehydratase: acnA.
(5) (2S,3R)-3-Hydroxybutane-1,2,3-tricarboxylate <=> Succinate. (2S,3R)-3-Hydroxybutane-1,2,3-tricarboxylate <=> Pyruvate + Succinate (R00409, EC 4.1.3.30). Catalysed by isocitrate/methylisocitrate lyase: aceA.
(6) Succinate <=> Fumarate. Reaction R02164 (EJ357_04360, EJ357_04600, EJ357_28755, EJ357_30115, EJ357_04595, EJ357_28750, EJ357_30110, EJ357_04605, sdhC, EJ357_28760), as in step 8 of reaction sequence 2.
(7) Fumarate <=> (S)-Malate. Reaction R01082 (EJ357_29735, EJ357_29730), as in step 9 of reaction sequence 2.
(8) (S)-Malate <=> Oxaloacetate. Reaction R00342 (EJ357_28480), as in step 10 of reaction sequence 2.

Reaction sequence 78 (genes listed for only part of it):
(1) Uracil <=> 5,6-Dihydrouracil. Reaction R00978 or R00977. No gene is listed for this step.
(2) 5,6-Dihydrouracil <=> 3-Ureidopropionate. 5,6-Dihydrouracil + H2O <=> 3-Ureidopropionate (R02269, EC 3.5.2.2). Catalysed by dihydropyrimidinase: hydA (EJ357_38330).
(3) 3-Ureidopropionate <=> beta-Alanine. 3-Ureidopropionate + H2O <=> beta-Alanine + CO2 + Ammonia (R00905, EC 3.5.1.6). Catalysed by beta-ureidopropionase: EJ357_38310, EJ357_38325; beta-ureidopropionase / N-carbamoyl-L-amino-acid hydrolase: EJ357_18505.
(4) New starting compound: Thymine <=> (R)-5,6-Dihydrothymine. Reaction R01415 or R11026. No gene is listed for this step.
(5) (R)-5,6-Dihydrothymine <=> (R)-3-Ureidoisobutyrate. (R)-5,6-Dihydrothymine + H2O <=> (R)-3-Ureidoisobutyrate (R03055, EC 3.5.2.2). Catalysed by dihydropyrimidinase: hydA.
(6) (R)-3-Ureidoisobutyrate <=> (R)-3-Amino-2-methylpropanoate. (R)-3-Ureidoisobutyrate + H2O <=> (R)-3-Amino-2-methylpropanoate + CO2 + Ammonia (R04666, EC 3.5.1.6). Catalysed by beta-ureidopropionase: EJ357_38310, EJ357_38325; beta-ureidopropionase / N-carbamoyl-L-amino-acid hydrolase: EJ357_18505.

Reaction sequence 79 (genes listed for only part of it):
(1) L-Tryptophan <=> L-Formylkynurenine. Reaction R00678 (EJ357_25300), as in step 1 of reaction sequence 76.
(2) L-Formylkynurenine <=> L-Kynurenine. Reaction R01959. No gene is listed for this step.
(3) L-Kynurenine <=> 3-Hydroxy-L-kynurenine. Reaction R01960. No gene is listed for this step.
(4) 3-Hydroxy-L-kynurenine <=> 3-Hydroxyanthranilate. Reaction R02668 (kynU), as in step 4 of reaction sequence 76.
(5) 3-Hydroxyanthranilate <=> 2-Amino-3-carboxymuconate semialdehyde. Reaction R02665. No gene is listed for this step.
(6) 2-Amino-3-carboxymuconate semialdehyde <=> 2-Aminomuconate semialdehyde. 2-Amino-3-carboxymuconate semialdehyde <=> 2-Aminomuconate semialdehyde + CO2 (R04323, EC 4.1.1.45). Catalysed by aminocarboxymuconate-semialdehyde decarboxylase: EJ357_06020, EJ357_36970.
(7) 2-Aminomuconate semialdehyde <=> 2-Aminomuconate. 2-Aminomuconate semialdehyde + NAD+ + H2O <=> 2-Aminomuconate + H+ + NADH (R03889, EC 1.2.1.32). Catalysed by aminomuconate-semialdehyde/2-hydroxymuconate-6-semialdehyde dehydrogenase: EJ357_37720.

Reaction sequence 80:
(1) L-Tyrosine <=> 3-(4-Hydroxyphenyl)pyruvate. L-Tyrosine + 2-Oxoglutarate <=> 3-(4-Hydroxyphenyl)pyruvate + L-Glutamate (R00734, EC 2.6.1.1, 2.6.1.9). Catalysed by aspartate aminotransferase: EJ357_27525; histidinol-phosphate aminotransferase: EJ357_10650, EJ357_12065, hisC.
(2) 3-(4-Hydroxyphenyl)pyruvate <=> Homogentisate. 3-(4-Hydroxyphenyl)pyruvate + Oxygen <=> Homogentisate + CO2 (R02521, EC 1.13.11.27). Catalysed by 4-hydroxyphenylpyruvate dioxygenase: hppD (EJ357_17555).
(3) Homogentisate <=> 4-Maleylacetoacetate. Homogentisate + Oxygen <=> 4-Maleylacetoacetate (R02519, EC 1.13.11.5). Catalysed by homogentisate 1,2-dioxygenase: EJ357_09725.

This pathway is Metabolic pathways - Streptomyces cyaneochromogenes.
KEGG pathway scya01100
